Pyruvate metabolism in Eubacterium saphenum ATCC 49989
Subsystem of EMBL GEMs Eubacterium saphenum ATCC 49989, a genome-scale metabolic model of Eubacterium saphenum ATCC 49989. It holds 4 reactions and 3 genes.
The model file names no subsystems; reactions are grouped by the subsystem or pathway that their identifiers have in BiGG, VMH, KEGG or MetaCyc, so a group may be only a fragment of its pathway.

reaction | equation | compartment | EC | gene rule | PMID
Acetate kinase | Acetate + ATP <-> Acetyl phosphate + ADP | cytosol | 2.7.2.15 | WP_040442165.1 | -
Phosphotransacetylase | Acetyl-CoA + Phosphate <-> Acetyl phosphate + CoA | cytosol | 2.3.1.8 | WP_005838409.1 | -
Alcohol dehydrogenase (ethanol) | Ethanol + NAD+ <-> Acetaldehyde + H+ + NADH | cytosol | 1.1.1.71 | WP_005837818.1 | -
Acetaldehyde dehydrogenase (acetylating) | Acetaldehyde + CoA + NAD+ <-> Acetyl-CoA + H+ + NADH | cytosol | 1.2.1.10 | WP_005837818.1 | -